De Novo Triacylglycerol Biosynthesis TG(18:0/16:1(9Z)/18:1(11Z)) (SMP0030240, PW031121)

Organism: Homo sapiens
Category: Metabolic

Summary
A triglyceride (TG, triacylglycerol, TAG, or triacylglyceride) is an ester derived from glycerol and three fatty acids. Triglycerides are the main constituents of body fat in humans and other animals, as well as vegetable fat. They are also present in the blood to enable the bidirectional transference of adipose fat and blood glucose from the liver, and are a major component of human skin oils. (Wikipedia) De novo biosynthesis of triglycerides is also known as the phosphatidic acid pathway, and it is mainly associated with the liver and adipose tissue. All membrane-localized enzymes are coloured dark green in the image. First, dihydroxyacetone phosphate (or glycerone phosphate) from glycolysis is used by the cytosolic enzyme glycerol-3-phosphate dehydrogenase [NAD(+)] to synthesize sn-glycerol 3-phosphate. Second, the mitochondrial outer membrane enzyme glycerol-3-phosphate acyltransferase esterifies an acyl-group to the sn-1 position of sn-glycerol 3-phosphate to form 1-acyl-sn-glycerol 3-phosphate (lysophosphatidic acid or LPA). The next three steps are localized to the endoplasmic reticulum membrane. The enzyme 1-acyl-sn-glycerol-3-phosphate acyltransferase converts LPA into phosphatidic acid (1,2-diacyl-sn-glycerol 3-phosphate) by esterifying an acyl-group to the sn-2 position of the glycerol backbone. Next, magnesium-dependent phosphatidate phosphatase catalyzes the conversion of phosphatidic acid into diacylglycerol. Last, the enzyme diacylglycerol O-acyltransferase synthesizes triacylglycerol from diacylglycerol and a fatty acyl-CoA.

Reactions and transport
1. NADH + Dihydroxyacetone phosphate + Hydrogen Ion => NAD + Glycerol 3-phosphate; catalyst: Glycerol-3-phosphate dehydrogenase [NAD(+)], cytoplasmic (GPD1)
2. Stearoyl-CoA + Glycerol 3-phosphate => Coenzyme A + LPA(18:0/0:0); catalyst: Glycerol-3-phosphate acyltransferase 1, mitochondrial (GPAM)
3. LPA(18:0/0:0) + Palmitoleyl-CoA => Coenzyme A + PA(18:0/16:1(9Z)); catalyst: 1-acyl-sn-glycerol-3-phosphate acyltransferase alpha (AGPAT1)
4. Water + PA(18:0/16:1(9Z)) => DG(18:0/16:1(9Z)/0:0) + Phosphate; catalyst: Phosphatidate phosphatase LPIN1 (LPIN1)
5. DG(18:0/16:1(9Z)/0:0) + cis-Vaccenoyl-CoA => Coenzyme A + TG(18:0/16:1(9Z)/18:1(11Z)); catalyst: Diacylglycerol O-acyltransferase 1 (DGAT1)

Linked pathways
Glycolysis via Dihydroxyacetone phosphate

Proteins
Glycerol-3-phosphate acyltransferase 1, mitochondrial (GPAM, Q9HCL2); Glycerol-3-phosphate dehydrogenase [NAD(+)], cytoplasmic (GPD1, P21695); 1-acyl-sn-glycerol-3-phosphate acyltransferase alpha (AGPAT1, Q99943); Diacylglycerol O-acyltransferase 1 (DGAT1, O75907); Phosphatidate phosphatase LPIN1 (LPIN1, Q14693)

Metabolites
Coenzyme A; DG(18:0/16:1(9Z)/0:0); Dihydroxyacetone phosphate; Glycerol 3-phosphate; Hydrogen Ion; LPA(18:0/0:0); NAD; NADH; PA(18:0/16:1(9Z)); Palmitoleyl-CoA; Phosphate; Stearoyl-CoA; TG(18:0/16:1(9Z)/18:1(11Z)); Water; cis-Vaccenoyl-CoA

References
PMID 18238778, PMID 21873652, PMID 16214399, PMID 8944226, PMID 24549054, PMID 7772607, PMID 14702039, PMID 17974005